One subsystem of 29385.324 (emmamglass/PATHGENN), a genome-scale metabolic model of Staphylococcus saprophyticus: 13 reactions and 9 genes.
The model file names no subsystems; reactions are grouped by the subsystem or pathway that their identifiers have in BiGG, VMH, KEGG or MetaCyc, so a group may be only a fragment of its pathway.
Gene identifiers with a prefix, such as ssp:SSP2261, appear to be sequence matches in KEGG and can belong to other species.

- 4--cytidine5-diphospho-2-C-methyl-D-erythritol + ATP <=> 2-phospho-4--cytidine5-diphospho-2-C-methyl-D-erythritol + ADP + H+ in the cytosol. Cdp-Me Kinase (EC 2.7.1.148), encoded by ssp:SSP2261.
- 1-Hydroxy-2-methyl-2-butenyl 4-diphosphate + NADH + H+ => DMAPP + H2O + NAD in the cytosol. (E)-4-hydroxy-3-methylbut-2-en-1-yl diphosphate reductase (EC 1.17.1.2), encoded by sth:STH1670.
- Isopentenyldiphosphate + DMAPP => PPi + H+ + Geranyldiphosphate in the cytosol. (2E,6E)-farnesyl diphosphate synthetase (EC 2.5.1.1), encoded by ssp:SSP1233.
- Geranyldiphosphate + Isopentenyldiphosphate => PPi + H+ + Farnesyldiphosphate in the cytosol. (2E,6E)-farnesyl diphosphate synthase (EC 2.5.1.10), encoded by ssp:SSP1233.
- Isopentenyldiphosphate + Farnesyldiphosphate => Geranylgeranyl diphosphate + PPi + H+ in the cytosol. Trans,Trans-Farnesyl-Diphosphate:Isopentenyl-Diphosphate Farnesyltranstransferase (EC 2.5.1.29), encoded by ssp:SSP1233.
- 4 Isopentenyldiphosphate + Farnesyldiphosphate => all-trans-Heptaprenyl diphosphate + 4 PPi + 4 H+ in the cytosol. Heppp Synthase (EC 2.5.1.30), encoded by ssp:SSP1276.
- Isopentenyldiphosphate <=> DMAPP in the cytosol. Isopentenylpyrophosphate Isomerase (EC 5.3.3.2), encoded by ssp:SSP0556.
- NADPH + H+ + 1-Hydroxy-2-methyl-2-butenyl 4-diphosphate => H2O + NADP + Isopentenyldiphosphate in the cytosol. (E)-4-hydroxy-3-methylbut-2-en-1-yl diphosphate reductase (EC 1.17.1.2), encoded by sth:STH1670.
- trans,trans,cis-Geranylgeranyl diphosphate + 7 Isopentenyldiphosphate => 7 PPi + 7 H+ + Bactoprenyl diphosphate in the cytosol. Di-Trans,Poly-Cis-Decaprenyl-Diphosphate:Isopentenyl-Diphosphate (EC 2.5.1.31), encoded by ssp:SSP1508.
- Mevalonic acid + 2 NAD + CoA <=> 2 NADH + 2 H+ + HMG-CoA in the cytosol. Hydroxymethylglutaryl-Coa Reductase (EC 1.1.1.88), encoded by ssp:SSP0326.
- ATP + Mevalonic acid => 5-phosphomevalonate + ADP + H+ in the cytosol. ATP:(R)-mevalonate 5-phosphotransferase (EC 2.7.1.36), no gene assigned.
- 5-phosphomevalonate + ATP + H+ <=> 5-diphosphomevalonate + ADP in the cytosol. Atp:(R)-5-Phosphomevalonate Phosphotransferase (EC 2.7.4.2), encoded by ssp:SSP2120.
- 5-diphosphomevalonate + ATP => Isopentenyldiphosphate + ADP + Phosphate + CO2 in the cytosol. Atp:(R)-5-Diphosphomevalonate Carboxy-Lyase (Adding Atp; Isopentenyl-Diphosphate-Forming) (EC 4.1.1.33), encoded by ssp:SSP2121.

Genes: ssp:SSP2120, ssp:SSP2121, ssp:SSP2261, sth:STH1670, ssp:SSP1233, ssp:SSP1276, ssp:SSP1508, ssp:SSP0326, ssp:SSP0556

Subsystem: Terpenoid backbone biosynthesis